Lipids in an organism or community that the file does not name
Subsystem of SRR9206475.asm1 (Gibbons-Lab/2021_microbiome_course_data), a genome-scale metabolic model of an organism or community that the file does not name. It holds 6 reactions and 8 genes.
The model file names no subsystems; reactions are grouped by the subsystem or pathway that their identifiers have in BiGG, VMH, KEGG or MetaCyc, so a group may be only a fragment of its pathway.

1. Acyl CoA dehydrogenase  decanoyl CoA, EC 1.3.99.3
   Decanoyl CoA + Nicotinamide adenine dinucleotide ⇌ Trans-Dec-2-enoyl-CoA + H+ + Nicotinamide adenine dinucleotide - reduced  (cytosol)
   Genes: k141_903_21
   MetaNetX MNXR95312

2. Acyl CoA dehydrogenase  dodecanoyl CoA
   Dodecanoyl CoA n C120CoA + Nicotinamide adenine dinucleotide ⇌ H+ + Nicotinamide adenine dinucleotide - reduced + Trans Dodec 2 enoyl CoA  (cytosol)
   Genes: k141_903_21
   MetaNetX MNXR95314

3. 3 hydroxyacyl CoA dehydratase  3 hydroxydodecanoyl CoA, EC 4.2.1.17, 4.2.1.74
   (S)-3-Hydroxydodecanoyl-CoA ⇌ H2O + Trans Dodec 2 enoyl CoA  (cytosol)
   Genes: k141_825_26
   Rhea 31075, 31076; KEGG R04170; MetaNetX MNXR97890

4. Acyl-CoA dehydrogenase (hexadecanoyl-CoA)
   Nicotinamide adenine dinucleotide + Palmitoyl-CoA (n-C16:0CoA) ⇌ H+ + Trans-Hexadec-2-enoyl-CoA + Nicotinamide adenine dinucleotide - reduced  (cytosol)
   Genes: k141_903_21
   Rhea 46072, 46073; MetaNetX MNXR95316

5. 3 hydroxyacyl CoA dehydratase  3 hydroxybutanoyl CoA, EC 4.2.1.150, 4.2.1.17, 4.2.1.55
   S 3 Hydroxybutyryl CoA ⇌ Crotonoyl-CoA + H2O  (cytosol)
   Genes: k141_825_26
   Rhea 26558, 26559; KEGG R03026; MetaNetX MNXR97883

6. B-ketoacyl synthetase (n-C14:0), EC 2.3.1.41
   Acetyl-CoA + 17 H+ + 6 Malonyl CoA + 12 Nicotinamide adenine dinucleotide phosphate - reduced → 6 CO2 + 7 Coenzyme A + 5 H2O + 12 Nicotinamide adenine dinucleotide phosphate + Tetradecanoate (n-C14:0)  (cytosol)
   Genes: (k141_266_87 and k141_298_2 and k141_458_22 and k141_547_75) or (k141_266_87 and k141_298_2 and k141_458_22 and k141_589_25 and k141_598_3)
   MetaNetX MNXR100917

Genes: k141_903_21, k141_825_26, k141_266_87, k141_298_2, k141_458_22, k141_547_75, k141_589_25, k141_598_3